One subsystem of Path2Models BMID000000141571, a genome-scale metabolic model of Corynebacterium diphtheriae (strain HC02): 8 reactions and 5 genes.
The model assigns no subsystems; reactions are grouped by the KEGG pathway of their KEGG reaction, so a group may be only a fragment of its pathway. Arrows are two-way because the pipeline did not curate directions.

- CO(2) + 3-Oxostearoyl-[acp] + holo-[acyl-carrier protein] <=> carboxyacetyl-[acyl-carrier protein] + palmitoyl-[acyl-carrier protein] in the intracellular. R07762 (EC 2.3.1.179, 2.3.1.199, 2.3.1.41), encoded by CDHC02_1751. KEGG R07762.
- H(+) + 3-Oxostearoyl-[acp] + NADPH <=> 3-Hydroxyoctadecanoyl-[acp] + NADP(+) in the intracellular. R07763 (EC 1.1.1.100), encoded by CDHC02_1751. KEGG R07763.
- H2O + (2E)-Octadecenoyl-[acp] <=> 3-Hydroxyoctadecanoyl-[acp] in the intracellular. R07764 (EC 4.2.1.134), encoded by CDHC02_1751. KEGG R07764.
- H(+) + NADH(2-) + (2E)-Octadecenoyl-[acp] <=> Octadecanoyl-[acyl-carrier protein] + NAD(+) in the intracellular. R07765 (EC 1.3.1.93), encoded by CDHC02_1751. KEGG R07765.
- H2O + stearoyl-CoA(4-) <=> H(+) + CoA + stearate in the intracellular. Stearoyl-CoA hydrolase (EC 3.1.2.2, 3.1.2.20), encoded by CDHC02_1280. KEGG R08174.
- H2O + oleoyl-CoA(4-) <=> H(+) + CoA + oleate in the intracellular. Oleoyl-CoA hydrolase (EC 3.1.2.-, 3.1.2.2, 3.1.2.20), encoded by CDHC02_1280. KEGG R08176.
- H2O + palmitoyl-CoA <=> H(+) + palmitate + CoA in the intracellular. Palmitoyl-CoA hydrolase (EC 3.1.2.2, 3.1.2.22), encoded by CDHC02_1280 or CDHC02_0336 or CDHC02_0337 or CDHC02_1595. KEGG R01274.
- H2O + trans-2-octadecenoyl-CoA(4-) <=> 3-hydroxyoctadecanoyl-CoA(4-) in the intracellular. R07760 (EC 4.2.1.-, 4.2.1.134, 4.2.1.17, 4.2.1.74), no gene assigned. KEGG R07760.

Genes: CDHC02_1751, CDHC02_1280, CDHC02_0336, CDHC02_0337, CDHC02_1595

Subsystem: Biosynthesis of unsaturated fatty acids